A KEGG organism pathway
Organism: Helicobacter pylori J99 (Prokaryotes > Bacteria > Campylobacterota > Helicobacter)
The steps and any description are KEGG's general ones. This genome's genes are matched to them by orthology.

Genes:
* rpoB (jhp_1121): DNA-DIRECTED RNA POLYMERASE, BETA SUBUNIT [K13797; EC 2.7.7.6]
* rpoA (jhp_1213): RNA POLYMERASE ALPHA SUBUNIT [K03040; EC 2.7.7.6]
* jhp_0713: putative [K03060; EC 2.7.7.6]

The pathway described above: RNA polymerase - Helicobacter pylori J99
KEGG pathway hpj03020
Class: Genetic Information Processing > Transcription
